One subsystem of AGORA2 Mycobacterium abscessus 4S 0303, a genome-scale metabolic model of Mycobacterium abscessus 4S 0303, version 2.01: 5 reactions and 12 genes.
Reactions are grouped by the subsystem they have in other AGORA2 strains.

1. Aminobutyraldehyde Dehydrogenase, EC 1.2.1.-, 1.2.1.19, 1.2.1.3
   4-Aminobutanal + H2O + NAD+ => 4-Aminobutanoate + 2 H+ + NADH  (cytoplasm)
   Genes: HJ81_RS15800 or HJ81_RS01690 or HJ81_RS10410 or HJ81_RS16965 or HJ81_RS10970 or HJ81_RS17515 or HJ81_RS04090 or HJ81_RS02255 or HJ81_RS17545 or HJ81_RS03575

2. 4-Aminobutyraldehyde:nad[c]+ oxidoreductase, EC 1.2.1.3
   4-Aminobutanal + H2O + NADP+ <=> 4-Aminobutanoate + 2 H+ + NADPH  (cytoplasm)
   Genes: HJ81_RS16965 or HJ81_RS10970 or HJ81_RS17515 or HJ81_RS04090 or HJ81_RS02255 or HJ81_RS15800 or HJ81_RS01690 or HJ81_RS10410

3. Aspartate 1-Decarboxylase, EC 4.1.1.11, 4.1.1.15
   L-aspartate + H+ => beta-alanine + CO2  (cytoplasm)
   Genes: 1001722.3.649.peg

4. B-alanine-pyruvate aminotransferase, EC 2.6.1.18
   beta-alanine + Pyruvate <=> L-alanine + 3-oxopropanoate  (cytoplasm)
   Genes: HJ81_RS08330

5. Beta-Aminopropion Aldehyde:NAD+ Oxidoreductase
   beta-Aminopropion aldehyde + H2O + NAD+ => beta-alanine + 2 H+ + NADH  (cytoplasm)
   Genes: HJ81_RS10970 or HJ81_RS16965 or HJ81_RS02255 or HJ81_RS04090 or HJ81_RS17515 or HJ81_RS15800 or HJ81_RS10410 or HJ81_RS01690

Subsystem: Beta-alanine metabolism